Pseudomonas_E_iridis_S37_bc32__testmultiplegenomes_RAST_fbamodel_SEED_model (TheMEMOLab/SalmonMicrobialGenomeAtlas_SMGA): Biotin metabolism
Organism: an organism or community that the file does not name
6 reactions and 5 genes.
The model file names no subsystems; reactions are grouped by the subsystem or pathway that their identifiers have in BiGG, VMH, KEGG or MetaCyc, so a group may be only a fragment of its pathway.

- ATP + BIOT → PPi + Biotinyl-5-AMP in the cytosol_0. Biotin:CoA ligase (AMP-forming) (EC 6.2.1.11, 6.3.4.10, 6.3.4.11), encoded by Pseudomonas_E_iridis_S37_bc32__testmultiplegenomes.RAST.CDS.5629.
- Biotinyl-5-AMP + Apo-[carboxylase] ⇌ AMP + H+ + Holo-[carboxylase] in the cytosol_0. Biotinyl-5'-AMP:apo-[carboxylase] ligase (AMP-forming) (EC 6.3.4.10, 6.3.4.11, 6.3.4.15), encoded by Pseudomonas_E_iridis_S37_bc32__testmultiplegenomes.RAST.CDS.5629.
- L-Alanine + H+ + Pimeloyl-CoA → CoA + CO2 + 8-Amino-7-oxononanoate in the cytosol_0. 6 Carboxyhexanoyl CoA L alanine C carboxyhexanoyltransferase decarboxylating (EC 2.3.1.47), encoded by Pseudomonas_E_iridis_S37_bc32__testmultiplegenomes.RAST.CDS.5547.
- S-Adenosyl-L-methionine + 8-Amino-7-oxononanoate ⇌ 7-8-Diaminononanoate + S-Adenosyl-4-methylthio-2-oxobutanoate in the cytosol_0. S-Adenosyl-L-methionine:8-amino-7-oxononanoate aminotransferase (EC 2.6.1.62), encoded by Pseudomonas_E_iridis_S37_bc32__testmultiplegenomes.RAST.CDS.5434.
- ATP + CO2 + 7-8-Diaminononanoate → ADP + Phosphate + 3 H+ + Dethiobiotin in the cytosol_0. 7,8-Diaminononanoate:carbon-dioxide cyclo-ligase (EC 6.3.3.3), encoded by Pseudomonas_E_iridis_S37_bc32__testmultiplegenomes.RAST.CDS.5550.
- H2O + O-[S-(6-methoxycarbonylhexanoyl)pantetheine-4'-phosphoryl]-L-serine(1-) residue ⇌ Methanol + 7-Hydroxy-7-oxoheptanoyl-[acyl-carrier protein] in the cytosol_0. pimelyl acyl carrier protein methyl ester hydrolase (EC 3.1.1.85), encoded by Pseudomonas_E_iridis_S37_bc32__testmultiplegenomes.RAST.CDS.5548.